One subsystem of NP_bin_63_pep (JianfengLiu1/Biohydrogen_GEMs_iMeta), a genome-scale metabolic model of an organism or community that the file does not name: 4 reactions and 3 genes.
The model file names no subsystems; reactions are grouped by the subsystem or pathway that their identifiers have in BiGG, VMH, KEGG or MetaCyc, so a group may be only a fragment of its pathway.

1. DCTP deaminase, EC 3.5.4.13
   CTP + H2O + H+ => Ammonium + UTP  (cytosol)
   Genes: NP_bin_63_GM000514

2. Nucleoside-triphosphatase (UTP), EC 3.1.3.2, 3.6.1.15, 3.6.1.39, 3.6.1.5
   H2O + UTP => H+ + Phosphate + UDP  (cytosol)
   Genes: NP_bin_63_GM001671

3. Dihydropyrimidinase, EC 3.5.2.2
   5,6-dihydrouracil + H2O => N-Carbamoyl-beta-alanine + H+  (cytosol)

4. Beta-ureidopropionase, EC 3.5.1.6
   N-Carbamoyl-beta-alanine + H2O + 2 H+ => Beta-Alanine + CO2 + Ammonium  (cytosol)
   Genes: NP_bin_63_GM000568

Genes: NP_bin_63_GM000568, NP_bin_63_GM000514, NP_bin_63_GM001671

Subsystem: Pyrimidine metabolism